Pentose phosphate pathway in Dielma fastidiosa (metagenomic species pangenome msp_1264c)
Subsystem of Gut microbiome atlas model msp_1264c, a genome-scale metabolic model of Dielma fastidiosa (metagenomic species pangenome msp_1264c). It holds 12 reactions.
The model file names no subsystems; reactions are grouped by the subsystem or pathway that their identifiers have in BiGG, VMH, KEGG or MetaCyc, so a group may be only a fragment of its pathway.

1. ATP:D-ribose 5-phosphotransferase, EC 2.7.1.15
   ATP + D-Ribose → ADP + ribose-5-phosphate  (cytosol)

2. ATP:D-ribose-5-phosphate pyrophosphotransferase, EC 2.7.6.1
   ATP + ribose-5-phosphate → AMP + PRPP  (cytosol)

3. D-Ribose-5-phosphate ketol-isomerase, EC 5.3.1.6
   ribose-5-phosphate ⇌ D-Ribulose5-phosphate  (cytosol)

4. 6-Phospho-D-gluconate:NADP+ 2-oxidoreductase (decarboxylating), EC 1.1.1.44
   NADP + 6-Phospho-D-gluconate ⇌ NADPH + CO2 + D-Ribulose5-phosphate  (cytosol)

5. D-Ribulose-5-phosphate 3-epimerase, EC 5.1.3.1
   D-Ribulose5-phosphate ⇌ D-Xylulose5-phosphate  (cytosol)

6. D-Ribose 1,5-phosphomutase, EC 5.4.2.2, 5.4.2.7
   Ribose 1-phosphate ⇌ ribose-5-phosphate  (cytosol)

7. Sedoheptulose-7-phosphate:D-glyceraldehyde-3-phosphate, EC 2.2.1.1
   Glyceraldehyde3-phosphate + Sedoheptulose7-phosphate → ribose-5-phosphate + D-Xylulose5-phosphate  (cytosol)

8. beta-D-Glucose-6-phosphate:NADP+ 1-oxoreductase, EC 1.1.1.49
   NADP + beta-D-Glucose 6-phosphate ⇌ NADPH + H+ + 6-phospho-D-glucono-1-5-lactone  (cytosol)

9. 2-Deoxy-D-ribose 1-phosphate 1,5-phosphomutase, EC 5.4.2.7
   deoxyribose-1-phosphate ⇌ deoxyribose-5-phosphate  (cytosol)

10. Deoxyribokinase, EC 2.7.1.15
   ADP + deoxyribose-5-phosphate ⇌ ATP + Thyminose  (cytosol)

11. glyceraldehyde ferredoxin oxidoreductase, EC 1.2.7.5
   H2O + D-Glyceraldehyde + Oxidizedferredoxin ⇌ H+ + Glycerate + Reducedferredoxin  (cytosol)

12. glycerate kinase, EC 2.7.1.31
   ATP + Glycerate → ADP + 2-Phospho-D-glycerate  (cytosol)